Cardiolipin Biosynthesis CL(a-13:0/i-22:0/i-17:0/i-16:0)[rac] (SMP0530884)

Organism: Mus musculus
Category: Metabolite Pathway / Metabolic

Reactions among these elements
1. Dihydroxyacetone phosphate + NADH => Glycerol 3-phosphate + NAD; catalyst: Glycerol-3-phosphate dehydrogenase [NAD(+)], cytoplasmic (Gpd1)
2. Anteisotridecanoyl-CoA + Glycerol 3-phosphate => Coenzyme A + LysoPA(a-13:0/0:0); catalyst: Glycerol-3-phosphate acyltransferase
3. LysoPA(a-13:0/0:0) + Isodocosanoyl-CoA => PA(a-13:0/i-22:0) + Coenzyme A; catalyst: 1-Acyl-sn-glycerol-3-phosphate acyltransferase epsilon
4. Cytidine triphosphate + PA(a-13:0/i-22:0) => Pyrophosphate + CDP-DG(a-13:0/i-22:0); catalyst: Phosphatidate cytidylyltransferase 2
5. CDP-DG(a-13:0/i-22:0) + Glycerol 3-phosphate => PGP(a-13:0/i-22:0) + Cytidine monophosphate; catalyst: CDP-diacylglycerol--glycerol-3-phosphate 3-phosphatidyltransferase, mitochondrial

Proteins
Glycerol-3-phosphate dehydrogenase [NAD(+)], cytoplasmic (Gpd1, P13707); 1-Acyl-sn-glycerol-3-phosphate acyltransferase epsilon (Agpat5, Q9D1E8); Phosphatidate cytidylyltransferase 2 (Cds2, Q99L43); CDP-diacylglycerol--glycerol-3-phosphate 3-phosphatidyltransferase, mitochondrial (Pgs1, Q8BHF7); Phosphatidylglycerophosphatase and protein-tyrosine phosphatase 1 (Ptpmt1, Q66GT5)

Metabolites
Anteisotridecanoyl-CoA; CDP-DG(a-13:0/i-22:0); CDP-DG(i-17:0/i-16:0); Cytidine monophosphate; Cytidine triphosphate; Dihydroxyacetone phosphate; Glycerol 3-phosphate; Isodocosanoyl-CoA; LysoPA(a-13:0/0:0); NAD; NADH; PA(a-13:0/i-22:0); PG(16:0/16:0); PGP(a-13:0/i-22:0)

Description
Cardiolipin (CL) is an important component of the inner mitochondrial membrane where it constitutes about 20% of the total lipid composition. It is essential for the optimal function of numerous enzymes that are involved in mitochondrial energy metabolism (Wikipedia). Cardiolipin biosynthesis occurs mainly in the mitochondria, but there also exists an alternative synthesis route for CDP-diacylglycerol that takes place in the endoplasmic reticulum. This second route may supplement this pathway. All membrane-localized enzymes are coloured dark green in the image. First, dihydroxyacetone phosphate (or glycerone phosphate) from glycolysis is used by the cytosolic enzyme glycerol-3-phosphate dehydrogenase [NAD(+)] to synthesize sn-glycerol 3-phosphate. Second, the mitochondrial outer membrane enzyme glycerol-3-phosphate acyltransferase esterifies an acyl-group to the sn-1 position of sn-glycerol 3-phosphate to form 1-acyl-sn-glycerol 3-phosphate (lysophosphatidic acid or LPA). Third, the enzyme 1-acyl-sn-glycerol-3-phosphate acyltransferase converts LPA into phosphatidic acid (PA or 1,2-diacyl-sn-glycerol 3-phosphate) by esterifying an acyl-group to the sn-2 position of the glycerol backbone. PA is then transferred to the inner mitochondrial membrane to continue cardiolipin synthesis. Fourth, magnesium-dependent phosphatidate cytidylyltransferase catalyzes the conversion of PA into CDP-diacylglycerol. Fifth, CDP-diacylglycerol--glycerol-3-phosphate 3-phosphatidyltransferase synthesizes phosphatidylglycerophosphate (PGP). Sixth, phosphatidylglycerophosphatase and protein-tyrosine phosphatase dephosphorylates PGP to form phosphatidylglycerol (PG). Last, cardiolipin synthase catalyzes the synthesis of cardiolipin by transferring a phosphatidyl group from a second CDP-diacylglycerol to PG. It requires a divalent metal cation cofactor.

References
PMID 3027100, PMID 3755721, PMID 3015943, PMID 1721057, PMID 16682971, PMID 16141072